# Biosynthesis of amino acids - Blattabacterium sp. (Mastotermes darwiniensis)
KEGG pathway bmm01230
Organism: Blattabacterium sp. (Mastotermes darwiniensis) (Prokaryotes > Bacteria > Bacteroidota > Blattabacterium)
Genes are placed on KEGG's reference pathway by orthology. The organism may not use every step.
Class: Pathway map

This map presents a modular architecture of the biosynthesis pathways of twenty amino acids, which may be viewed as consisting of the core part and its extensions. The core part is the KEGG module for conversion of three-carbon compounds from glyceraldehyde-3P to pyruvate, together with the pathways around serine and glycine. This KEGG module is the most conserved one in the KEGG MODULE database and is found in almost all the completely sequenced genomes. The extensions are the pathways containing the reaction modules RM001, RM033, RM032, and RM002 for biosynthesis of branched-chain amino acids (left) and basic amino acids (bottom), and the pathways for biosynthesis of histidine and aromatic amino acids (top right). It is interesting to note that the so-called essential amino acids that cannot be synthesized in human and other organisms generally appear in these extensions. Furthermore, the bottom extension of basic amino acids appears to be most divergent containing multiple pathways for lysine biosynthesis and multiple gene sets for arginine biosynthesis.

Histidine biosynthesis, PRPP => histidine (module M00026, complete in this genome)
1. 5-Phospho-alpha-D-ribose 1-diphosphate => 1-(5-Phospho-D-ribosyl)-ATP. 1-(5-Phospho-D-ribosyl)-ATP + Diphosphate <=> ATP + 5-Phospho-alpha-D-ribose 1-diphosphate (R01071, EC 2.4.2.17). Catalysed by ATP phosphoribosyltransferase: hisG (MADAR_157).
2. 1-(5-Phospho-D-ribosyl)-ATP => Phosphoribosyl-AMP. 1-(5-Phospho-D-ribosyl)-ATP + H2O <=> Phosphoribosyl-AMP + Diphosphate (R04035, EC 3.6.1.31). Catalysed by phosphoribosyl-AMP cyclohydrolase / phosphoribosyl-ATP pyrophosphohydrolase: hisI (MADAR_164).
3. Phosphoribosyl-AMP => 5-(5-Phospho-D-ribosylaminoformimino)-1-(5-phosphoribosyl)-imidazole-4-carboxamide. Phosphoribosyl-AMP + H2O <=> 5-(5-Phospho-D-ribosylaminoformimino)-1-(5-phosphoribosyl)-imidazole-4-carboxamide (R04037, EC 3.5.4.19). Catalysed by phosphoribosyl-AMP cyclohydrolase / phosphoribosyl-ATP pyrophosphohydrolase: hisI.
4. 5-(5-Phospho-D-ribosylaminoformimino)-1-(5-phosphoribosyl)-imidazole-4-carboxamide <=> N-(5'-Phospho-D-1'-ribulosylformimino)-5-amino-1-(5''-phospho-D-ribosyl)-4-imidazolecarboxamide (R04640, EC 5.3.1.16). Catalysed by phosphoribosylformimino-5-aminoimidazole carboxamide ribotide isomerase: hisA (MADAR_162).
5. N-(5'-Phospho-D-1'-ribulosylformimino)-5-amino-1-(5''-phospho-D-ribosyl)-4-imidazolecarboxamide => D-erythro-1-(Imidazol-4-yl)glycerol 3-phosphate. N-(5'-Phospho-D-1'-ribulosylformimino)-5-amino-1-(5''-phospho-D-ribosyl)-4-imidazolecarboxamide + L-Glutamine <=> D-erythro-1-(Imidazol-4-yl)glycerol 3-phosphate + 1-(5'-Phosphoribosyl)-5-amino-4-imidazolecarboxamide + L-Glutamate (R04558, EC 4.3.2.10). Catalysed by imidazole glycerol-phosphate synthase subunit HisF: hisF (MADAR_163); imidazole glycerol-phosphate synthase subunit HisH: hisH (MADAR_161).
6. D-erythro-1-(Imidazol-4-yl)glycerol 3-phosphate => 3-(Imidazol-4-yl)-2-oxopropyl phosphate. D-erythro-1-(Imidazol-4-yl)glycerol 3-phosphate <=> 3-(Imidazol-4-yl)-2-oxopropyl phosphate + H2O (R03457, EC 4.2.1.19). Catalysed by imidazoleglycerol-phosphate dehydratase / histidinol-phosphatase: hisB (MADAR_160).
7. 3-(Imidazol-4-yl)-2-oxopropyl phosphate => L-Histidinol phosphate. L-Histidinol phosphate + 2-Oxoglutarate <=> 3-(Imidazol-4-yl)-2-oxopropyl phosphate + L-Glutamate (R03243, EC 2.6.1.9). Catalysed by histidinol-phosphate aminotransferase: hisC (MADAR_159).
8. L-Histidinol phosphate => L-Histidinol. L-Histidinol phosphate + H2O <=> L-Histidinol + Orthophosphate (R03013, EC 3.1.3.15). Catalysed by imidazoleglycerol-phosphate dehydratase / histidinol-phosphatase: hisB.
9. L-Histidinol => L-Histidinal. L-Histidinol + NAD+ <=> L-Histidinal + NADH + H+ (R03012, EC 1.1.1.23). Catalysed by histidinol dehydrogenase: hisD (MADAR_158).
10. L-Histidinal => L-Histidine. L-Histidinal + H2O + NAD+ <=> L-Histidine + NADH + H+ (R01163, EC 1.1.1.23). Catalysed by histidinol dehydrogenase: hisD.

Pentose phosphate pathway, non-oxidative phase, fructose-6P => ribose-5P (module M00007, complete in this genome)
1. D-Fructose 6-phosphate + D-Glyceraldehyde 3-phosphate <=> D-Erythrose 4-phosphate + D-Xylulose 5-phosphate (R01067, EC 2.2.1.1). Catalysed by transketolase: tktB (MADAR_134), dxs (MADAR_135).
2. D-Erythrose 4-phosphate + D-Fructose 6-phosphate <=> Sedoheptulose 7-phosphate + D-Glyceraldehyde 3-phosphate. Sedoheptulose 7-phosphate + D-Glyceraldehyde 3-phosphate <=> D-Erythrose 4-phosphate + D-Fructose 6-phosphate (R08575, EC 2.2.1.2). Catalysed by transaldolase: fsaB (MADAR_400).
3. Sedoheptulose 7-phosphate + D-Glyceraldehyde 3-phosphate <=> D-Ribose 5-phosphate + D-Xylulose 5-phosphate (R01641, EC 2.2.1.1). Catalysed by transketolase: tktB, dxs.
4. D-Xylulose 5-phosphate <=> D-Ribulose 5-phosphate. D-Ribulose 5-phosphate <=> D-Xylulose 5-phosphate (R01529, EC 5.1.3.1). Catalysed by ribulose-phosphate 3-epimerase: rpe (MADAR_080).
5. D-Ribulose 5-phosphate <=> D-Ribose 5-phosphate. D-Ribose 5-phosphate <=> D-Ribulose 5-phosphate (R01056, EC 5.3.1.6). Catalysed by ribose 5-phosphate isomerase B: rpiB (MADAR_322).

Citrate cycle, first carbon oxidation, oxaloacetate => 2-oxoglutarate (module M00010, complete in this genome)
1. Oxaloacetate + Acetyl-CoA => Citrate. Citrate + CoA <=> Acetyl-CoA + H2O + Oxaloacetate (R00351, EC 2.3.3.1). Catalysed by citrate synthase: gltA (MADAR_261).
2. Citrate => Isocitrate. Citrate <=> cis-Aconitate + H2O (R01325, EC 4.2.1.3). Catalysed by aconitate hydratase A / 2-methylisocitrate dehydratase: acnA (MADAR_586). Then: Isocitrate <=> cis-Aconitate + H2O (R01900, EC 4.2.1.3). Catalysed by aconitate hydratase A / 2-methylisocitrate dehydratase: acnA. Alternatively: Citrate <=> Isocitrate (R01324, EC 4.2.1.3). Catalysed by aconitate hydratase A / 2-methylisocitrate dehydratase: acnA.
3. Isocitrate => 2-Oxoglutarate. Isocitrate + NADP+ <=> Oxalosuccinate + NADPH + H+ (R01899, EC 1.1.1.42). Catalysed by isocitrate dehydrogenase: icd (MADAR_343). Then: Oxalosuccinate <=> 2-Oxoglutarate + CO2 (R00268, EC 1.1.1.42). Catalysed by isocitrate dehydrogenase: icd. Alternatively: Isocitrate + NADP+ <=> 2-Oxoglutarate + CO2 + NADPH + H+ (R00267, EC 1.1.1.42). Catalysed by isocitrate dehydrogenase: icd.

Cysteine biosynthesis, serine => cysteine (module M00021, complete in this genome)
1. L-Serine => O-Acetyl-L-serine. L-Serine + Acetyl-CoA <=> O-Acetyl-L-serine + CoA (R00586, EC 2.3.1.30). Catalysed by serine O-acetyltransferase: cysE (MADAR_339).
2. O-Acetyl-L-serine + Hydrogen sulfide => L-Cysteine. O-Acetyl-L-serine + Hydrogen sulfide <=> L-Cysteine + Acetate (R00897, EC 2.5.1.47). Catalysed by cysteine synthase: cysK (MADAR_338).

Lysine biosynthesis, succinyl-DAP pathway, aspartate => lysine (module M00016, partly present)
1. L-Aspartate => 4-Phospho-L-aspartate. ATP + L-Aspartate <=> ADP + 4-Phospho-L-aspartate (R00480, EC 2.7.2.4). Catalysed by bifunctional aspartokinase / homoserine dehydrogenase 1: thrA (MADAR_223).
2. 4-Phospho-L-aspartate => L-Aspartate 4-semialdehyde. L-Aspartate 4-semialdehyde + Orthophosphate + NADP+ <=> 4-Phospho-L-aspartate + NADPH + H+ (R02291, EC 1.2.1.11). Catalysed by aspartate-semialdehyde dehydrogenase: asd (MADAR_318).
3. L-Aspartate 4-semialdehyde => (2S,4S)-4-Hydroxy-2,3,4,5-tetrahydrodipicolinate. L-Aspartate 4-semialdehyde + Pyruvate <=> (2S,4S)-4-Hydroxy-2,3,4,5-tetrahydrodipicolinate + H2O (R10147, EC 4.3.3.7). Catalysed by 4-hydroxy-tetrahydrodipicolinate synthase: dapA (MADAR_404).
4. (2S,4S)-4-Hydroxy-2,3,4,5-tetrahydrodipicolinate => 2,3,4,5-Tetrahydrodipicolinate. 2,3,4,5-Tetrahydrodipicolinate + NAD+ + H2O <=> (2S,4S)-4-Hydroxy-2,3,4,5-tetrahydrodipicolinate + NADH + H+ (R04198, EC 1.17.1.8). Catalysed by 4-hydroxy-tetrahydrodipicolinate reductase: dapB (MADAR_272). Alternatively: 2,3,4,5-Tetrahydrodipicolinate + NADP+ + H2O <=> (2S,4S)-4-Hydroxy-2,3,4,5-tetrahydrodipicolinate + NADPH + H+ (R04199, EC 1.17.1.8). Catalysed by 4-hydroxy-tetrahydrodipicolinate reductase: dapB.
5. 2,3,4,5-Tetrahydrodipicolinate => N-Succinyl-2-L-amino-6-oxoheptanedioate. Succinyl-CoA + 2,3,4,5-Tetrahydrodipicolinate + H2O <=> CoA + N-Succinyl-2-L-amino-6-oxoheptanedioate (R04365, EC 2.3.1.117). Catalysed by 2,3,4,5-tetrahydropyridine-2,6-dicarboxylate N-succinyltransferase: dapD (MADAR_191).
6. N-Succinyl-2-L-amino-6-oxoheptanedioate => N-Succinyl-LL-2,6-diaminoheptanedioate. N-Succinyl-LL-2,6-diaminoheptanedioate + 2-Oxoglutarate <=> N-Succinyl-2-L-amino-6-oxoheptanedioate + L-Glutamate (R04475, EC 2.6.1.17). Catalysed by acetylornithine/N-succinyldiaminopimelate aminotransferase: argD (MADAR_017), argD (MADAR_300).
7. N-Succinyl-LL-2,6-diaminoheptanedioate => LL-2,6-Diaminoheptanedioate. Reaction R02734. No gene is listed for this step.
8. LL-2,6-Diaminoheptanedioate <=> meso-2,6-Diaminoheptanedioate (R02735, EC 5.1.1.7). Catalysed by diaminopimelate epimerase: dapF (MADAR_128).
9. meso-2,6-Diaminoheptanedioate => L-Lysine. Reaction R00451. No gene is listed for this step.

Shikimate pathway, phosphoenolpyruvate + erythrose-4P => chorismate (module M00022, partly present)
1. Phosphoenolpyruvate + D-Erythrose 4-phosphate => 2-Dehydro-3-deoxy-D-arabino-heptonate 7-phosphate. Reaction R01826. No gene is listed for this step.
2. 2-Dehydro-3-deoxy-D-arabino-heptonate 7-phosphate => 3-Dehydroquinate. 2-Dehydro-3-deoxy-D-arabino-heptonate 7-phosphate <=> 3-Dehydroquinate + Orthophosphate (R03083, EC 4.2.3.4). Catalysed by 3-dehydroquinate synthase: aroB (MADAR_217).
3. 3-Dehydroquinate => 3-Dehydroshikimate. 3-Dehydroquinate <=> 3-Dehydroshikimate + H2O (R03084, EC 4.2.1.10). Catalysed by 3-dehydroquinate dehydratase II: aroD (MADAR_529).
4. 3-Dehydroshikimate => Shikimate. Reaction R02413. No gene is listed for this step.
5. Shikimate => Shikimate 3-phosphate. ATP + Shikimate <=> ADP + Shikimate 3-phosphate (R02412, EC 2.7.1.71). Catalysed by shikimate kinase: aroK (MADAR_154).
6. Shikimate 3-phosphate => 5-O-(1-Carboxyvinyl)-3-phosphoshikimate. Phosphoenolpyruvate + Shikimate 3-phosphate <=> Orthophosphate + 5-O-(1-Carboxyvinyl)-3-phosphoshikimate (R03460, EC 2.5.1.19). Catalysed by 3-phosphoshikimate 1-carboxyvinyltransferase: aroA (MADAR_137).
7. 5-O-(1-Carboxyvinyl)-3-phosphoshikimate => Chorismate. 5-O-(1-Carboxyvinyl)-3-phosphoshikimate <=> Chorismate + Orthophosphate (R01714, EC 4.2.3.5). Catalysed by chorismate synthase: aroC (MADAR_428).

Glycolysis, core module involving three-carbon compounds (module M00002, partly present)
1. Glycerone phosphate <=> D-Glyceraldehyde 3-phosphate. D-Glyceraldehyde 3-phosphate <=> Glycerone phosphate (R01015, EC 5.3.1.1). Catalysed by triosephosphate isomerase (TIM): tpiA (MADAR_508).
2. D-Glyceraldehyde 3-phosphate <=> 3-Phospho-D-glyceroyl phosphate. D-Glyceraldehyde 3-phosphate + Orthophosphate + NAD+ <=> 3-Phospho-D-glyceroyl phosphate + NADH + H+ (R01061, EC 1.2.1.12). Catalysed by glyceraldehyde 3-phosphate dehydrogenase (phosphorylating): gapA (MADAR_562).
3. 3-Phospho-D-glyceroyl phosphate <=> 3-Phospho-D-glycerate. ATP + 3-Phospho-D-glycerate <=> ADP + 3-Phospho-D-glyceroyl phosphate (R01512, EC 2.7.2.3). Catalysed by phosphoglycerate kinase: pgk (MADAR_323).
4. 3-Phospho-D-glycerate <=> 2-Phospho-D-glycerate. 2-Phospho-D-glycerate <=> 3-Phospho-D-glycerate (R01518, EC 5.4.2.12). Catalysed by 2,3-bisphosphoglycerate-independent phosphoglycerate mutase: pgm (MADAR_384).
5. 2-Phospho-D-glycerate <=> Phosphoenolpyruvate. 2-Phospho-D-glycerate <=> Phosphoenolpyruvate + H2O (R00658, EC 4.2.1.11). Catalysed by enolase 1/2/3: eno (MADAR_351).
6. Phosphoenolpyruvate => Pyruvate. Reaction R00200. No gene is listed for this step.

Methionine biosynthesis, aspartate => homoserine => methionine (module M00017, partly present)
1. L-Aspartate => 4-Phospho-L-aspartate. Reaction R00480 (thrA), as in step 1 of module M00016.
2. 4-Phospho-L-aspartate => L-Aspartate 4-semialdehyde. Reaction R02291 (asd), as in step 2 of module M00016.
3. L-Aspartate 4-semialdehyde => L-Homoserine. L-Homoserine + NAD+ <=> L-Aspartate 4-semialdehyde + NADH + H+ (R01773, EC 1.1.1.3). Catalysed by bifunctional aspartokinase / homoserine dehydrogenase 1: thrA. Alternatively: L-Homoserine + NADP+ <=> L-Aspartate 4-semialdehyde + NADPH + H+ (R01775, EC 1.1.1.3). Catalysed by bifunctional aspartokinase / homoserine dehydrogenase 1: thrA.
4. L-Homoserine => O-Succinyl-L-homoserine. Reaction R01777. No gene is listed for this step.
5. O-Succinyl-L-homoserine => L-Cystathionine. Reaction R03260. No gene is listed for this step.
6. From the product of step 3: L-Homoserine => O-Phospho-L-homoserine. Reaction R01771. No gene is listed for this step.
7. O-Phospho-L-homoserine => L-Cystathionine. Reaction R13363. No gene is listed for this step.
8. L-Cystathionine => L-Homocysteine. Reaction R01286. No gene is listed for this step.
9. L-Homocysteine => L-Methionine. 5-Methyltetrahydropteroyltri-L-glutamate + L-Homocysteine <=> Tetrahydropteroyltri-L-glutamate + L-Methionine (R04405, EC 2.1.1.14). Catalysed by 5-methyltetrahydropteroyltriglutamate--homocysteine methyltransferase: metE (MADAR_498).

Arginine biosynthesis, glutamate => acetylcitrulline => arginine (module M00845, partly present)
1. L-Glutamate => N-Acetyl-L-glutamate. Reaction R00259. No gene is listed for this step.
2. N-Acetyl-L-glutamate => N-Acetyl-L-glutamate 5-phosphate. ATP + N-Acetyl-L-glutamate <=> ADP + N-Acetyl-L-glutamate 5-phosphate (R02649, EC 2.7.2.8). Catalysed by acetylglutamate kinase: argB (MADAR_054).
3. N-Acetyl-L-glutamate 5-phosphate => N-Acetyl-L-glutamate 5-semialdehyde. N-Acetyl-L-glutamate 5-semialdehyde + Orthophosphate + NADP+ <=> N-Acetyl-L-glutamate 5-phosphate + NADPH + H+ (R03443, EC 1.2.1.38). Catalysed by N-acetyl-gamma-glutamyl-phosphate reductase: argC (MADAR_301).
4. N-Acetyl-L-glutamate 5-semialdehyde => N-Acetylornithine. N-Acetylornithine + 2-Oxoglutarate <=> N-Acetyl-L-glutamate 5-semialdehyde + L-Glutamate (R02283, EC 2.6.1.11). Catalysed by acetylornithine/N-succinyldiaminopimelate aminotransferase: argD.
5. N-Acetylornithine + Carbamoyl phosphate => N-Acetyl-L-citrulline. Reaction R07245. No gene is listed for this step.
6. N-Acetyl-L-citrulline => L-Citrulline. N-Acetyl-L-citrulline + H2O <=> Acetate + L-Citrulline (R09107, EC 3.5.1.16). Catalysed by acetylornithine deacetylase: MADAR_055.
7. L-Citrulline + L-Aspartate => N-(L-Arginino)succinate. ATP + L-Citrulline + L-Aspartate <=> AMP + Diphosphate + N-(L-Arginino)succinate (R01954, EC 6.3.4.5). Catalysed by argininosuccinate synthase: MADAR_302.
8. N-(L-Arginino)succinate => L-Arginine + Fumarate. Reaction R01086. No gene is listed for this step.

Phenylalanine biosynthesis, chorismate => phenylpyruvate => phenylalanine (module M00024, partly present)
1. Chorismate <=> Prephenate (R01715, EC 5.4.99.5). Catalysed by chorismate mutase: MADAR_077.
2. Prephenate => Phenylpyruvate. Prephenate <=> Phenylpyruvate + H2O + CO2 (R01373, EC 4.2.1.51). Catalysed by prephenate dehydratase: pheA (MADAR_074).
3. Phenylpyruvate => L-Phenylalanine. L-Phenylalanine + 2-Oxoglutarate <=> Phenylpyruvate + L-Glutamate (R00694, EC 2.6.1.1, 2.6.1.9). Catalysed by aspartate aminotransferase: aspC (MADAR_088); histidinol-phosphate aminotransferase: hisC.

Tyrosine biosynthesis, chorismate => HPP => tyrosine (module M00025, partly present)
1. Chorismate => Prephenate. Reaction R01715 (MADAR_077), as in step 1 of module M00024.
2. Prephenate => 3-(4-Hydroxyphenyl)pyruvate. Prephenate + NAD+ <=> 3-(4-Hydroxyphenyl)pyruvate + CO2 + NADH + H+ (R01728, EC 1.3.1.12). Catalysed by prephenate dehydrogenase: tyrA (MADAR_076).
3. 3-(4-Hydroxyphenyl)pyruvate => L-Tyrosine. L-Tyrosine + 2-Oxoglutarate <=> 3-(4-Hydroxyphenyl)pyruvate + L-Glutamate (R00734, EC 2.6.1.1, 2.6.1.9). Catalysed by aspartate aminotransferase: aspC; histidinol-phosphate aminotransferase: hisC.

Serine biosynthesis, glycerate-3P => serine (module M00020, partly present)
1. 3-Phospho-D-glycerate <=> 3-Phosphonooxypyruvate. 3-Phospho-D-glycerate + NAD+ <=> 3-Phosphonooxypyruvate + NADH + H+ (R01513, EC 1.1.1.95). Catalysed by D-3-phosphoglycerate dehydrogenase / 2-oxoglutarate reductase: serA (MADAR_333).
2. 3-Phosphonooxypyruvate <=> O-Phospho-L-serine. O-Phospho-L-serine + 2-Oxoglutarate <=> 3-Phosphonooxypyruvate + L-Glutamate (R04173, EC 2.6.1.52). Catalysed by phosphoserine aminotransferase: serC (MADAR_152).
3. O-Phospho-L-serine => L-Serine. Reaction R00582. No gene is listed for this step.

Further reactions
* 3-Methyl-2-oxobutanoic acid <=> L-Valine. L-Valine + 2-Oxoglutarate <=> 3-Methyl-2-oxobutanoic acid + L-Glutamate (R01214, EC 2.6.1.42). Catalysed by branched-chain amino acid aminotransferase: ilvE (MADAR_179).
* (S)-3-Methyl-2-oxopentanoic acid <=> L-Isoleucine. L-Isoleucine + 2-Oxoglutarate <=> (S)-3-Methyl-2-oxopentanoic acid + L-Glutamate (R02199, EC 2.6.1.42). Catalysed by branched-chain amino acid aminotransferase: ilvE.
* 2,3,4,5-Tetrahydrodipicolinate => LL-2,6-Diaminoheptanedioate. LL-2,6-Diaminoheptanedioate + 2-Oxoglutarate <=> 2,3,4,5-Tetrahydrodipicolinate + L-Glutamate + H2O (R07613, EC 2.6.1.83). Catalysed by LL-diaminopimelate aminotransferase: tyrB (MADAR_075).
* L-Methionine => S-Adenosyl-L-methionine. Orthophosphate + Diphosphate + S-Adenosyl-L-methionine <=> ATP + L-Methionine + H2O (R00177, EC 2.5.1.6). Catalysed by S-adenosylmethionine synthetase: metK (MADAR_078).
* N-Acetylornithine => L-Ornithine. N-Acetylornithine + H2O <=> Acetate + L-Ornithine (R00669, EC 3.5.1.16). Catalysed by acetylornithine deacetylase: MADAR_055.
* D-Fructose 1,6-bisphosphate <=> D-Glyceraldehyde 3-phosphate. D-Fructose 1,6-bisphosphate <=> Glycerone phosphate + D-Glyceraldehyde 3-phosphate (R01068, EC 4.1.2.13). Catalysed by fructose-bisphosphate aldolase, class II: fbaA (MADAR_200).
* L-Arogenate => L-Phenylalanine. L-Arogenate <=> L-Phenylalanine + H2O + CO2 (R00691, EC 4.2.1.51). Catalysed by prephenate dehydratase: pheA.
* D-Ribose 5-phosphate => 5-Phospho-alpha-D-ribose 1-diphosphate. ATP + D-Ribose 5-phosphate <=> AMP + 5-Phospho-alpha-D-ribose 1-diphosphate (R01049, EC 2.7.6.1). Catalysed by ribose-phosphate pyrophosphokinase: prsA (MADAR_221).
* L-Aspartate <=> Oxaloacetate. L-Aspartate + 2-Oxoglutarate <=> Oxaloacetate + L-Glutamate (R00355, EC 2.6.1.1). Catalysed by aspartate aminotransferase: aspC.
* O-Phospho-L-serine => L-Cysteine. O-Phospho-L-serine + Hydrogen sulfide <=> L-Cysteine + Orthophosphate (R07274, EC 2.5.1.47). Catalysed by cysteine synthase: cysK.
* L-Histidinol => L-Histidine. L-Histidinol + 2 NAD+ + H2O <=> L-Histidine + 2 NADH + 2 H+ (R01158, EC 1.1.1.23). Catalysed by histidinol dehydrogenase: hisD.
* L-Leucine <=> 4-Methyl-2-oxopentanoate. L-Leucine + 2-Oxoglutarate <=> 4-Methyl-2-oxopentanoate + L-Glutamate (R01090, EC 2.6.1.42). Catalysed by branched-chain amino acid aminotransferase: ilvE.

Modules complete in this genome
* Cysteine biosynthesis, serine => cysteine (M00021)
* Histidine biosynthesis, PRPP => histidine (M00026)
* Citrate cycle, first carbon oxidation, oxaloacetate => 2-oxoglutarate (M00010)
* PRPP biosynthesis, ribose-5P => PRPP (M00005)
* Pentose phosphate pathway, non-oxidative phase, fructose-6P => ribose-5P (M00007)
